2-Oxocarboxylic acid metabolism - Hydrogenophaga sp. PBC
KEGG pathway hyb01210
Organism: Hydrogenophaga sp. PBC (Prokaryotes > Bacteria > Betaproteobacteria > Hydrogenophaga)
The steps and any description are KEGG's general ones. This genome's genes are matched to them by orthology.
Class: Pathway map

Valine/isoleucine biosynthesis, pyruvate => valine / 2-oxobutanoate => isoleucine (module M00019, complete in this genome)
1. Pyruvate => (S)-2-Acetolactate. (S)-2-Acetolactate + CO2 <=> 2 Pyruvate (R00226, EC 2.2.1.6). Catalysed by acetolactate synthase I/II/III large subunit: Q5W_01135, Q5W_08725, Q5W_10850, Q5W_12865, Q5W_19830; acetolactate synthase I/III small subunit: Q5W_12860.
2. (S)-2-Acetolactate <=> 3-Hydroxy-3-methyl-2-oxobutanoic acid (R05071, EC 1.1.1.86). Catalysed by ketol-acid reductoisomerase: Q5W_06295, Q5W_12855.
3. 3-Hydroxy-3-methyl-2-oxobutanoic acid => (R)-2,3-Dihydroxy-3-methylbutanoate. (R)-2,3-Dihydroxy-3-methylbutanoate + NADP+ <=> 3-Hydroxy-3-methyl-2-oxobutanoic acid + NADPH + H+ (R04440, EC 1.1.1.86). Catalysed by ketol-acid reductoisomerase: Q5W_06295, Q5W_12855.
Alternative to steps 2-3: (S)-2-Acetolactate => (R)-2,3-Dihydroxy-3-methylbutanoate. (R)-2,3-Dihydroxy-3-methylbutanoate + NADP+ <=> (S)-2-Acetolactate + NADPH + H+ (R04439, EC 1.1.1.86). Catalysed by ketol-acid reductoisomerase: Q5W_06295, Q5W_12855.
4. (R)-2,3-Dihydroxy-3-methylbutanoate => 3-Methyl-2-oxobutanoic acid. (R)-2,3-Dihydroxy-3-methylbutanoate <=> 3-Methyl-2-oxobutanoic acid + H2O (R04441, EC 4.2.1.9). Catalysed by dihydroxy-acid dehydratase: Q5W_08140, Q5W_09120, Q5W_12345.
5. 3-Methyl-2-oxobutanoic acid <=> L-Valine. L-Valine + 2-Oxoglutarate <=> 3-Methyl-2-oxobutanoic acid + L-Glutamate (R01214, EC 2.6.1.42). Catalysed by branched-chain amino acid aminotransferase: Q5W_21390.
6. New starting compound: 2-Oxobutanoate => (S)-2-Aceto-2-hydroxybutanoate. Pyruvate + 2-Oxobutanoate <=> (S)-2-Aceto-2-hydroxybutanoate + CO2 (R08648, EC 2.2.1.6). Catalysed by acetolactate synthase I/II/III large subunit: Q5W_01135, Q5W_08725, Q5W_10850, Q5W_12865, Q5W_19830; acetolactate synthase I/III small subunit: Q5W_12860.
7. (S)-2-Aceto-2-hydroxybutanoate <=> (R)-3-Hydroxy-3-methyl-2-oxopentanoate (R05069, EC 1.1.1.86). Catalysed by ketol-acid reductoisomerase: Q5W_06295, Q5W_12855.
8. (R)-3-Hydroxy-3-methyl-2-oxopentanoate => (R)-2,3-Dihydroxy-3-methylpentanoate. (R)-2,3-Dihydroxy-3-methylpentanoate + NADP+ <=> (R)-3-Hydroxy-3-methyl-2-oxopentanoate + NADPH + H+ (R05068, EC 1.1.1.86). Catalysed by ketol-acid reductoisomerase: Q5W_06295, Q5W_12855.
9. (R)-2,3-Dihydroxy-3-methylpentanoate => (S)-3-Methyl-2-oxopentanoic acid. (R)-2,3-Dihydroxy-3-methylpentanoate <=> (S)-3-Methyl-2-oxopentanoic acid + H2O (R05070, EC 4.2.1.9). Catalysed by dihydroxy-acid dehydratase: Q5W_08140, Q5W_09120, Q5W_12345.
10. (S)-3-Methyl-2-oxopentanoic acid <=> L-Isoleucine. L-Isoleucine + 2-Oxoglutarate <=> (S)-3-Methyl-2-oxopentanoic acid + L-Glutamate (R02199, EC 2.6.1.42). Catalysed by branched-chain amino acid aminotransferase: Q5W_21390.

Citrate cycle, first carbon oxidation, oxaloacetate => 2-oxoglutarate (module M00010, complete in this genome)
1. Oxaloacetate + Acetyl-CoA => Citrate. Citrate + CoA <=> Acetyl-CoA + H2O + Oxaloacetate (R00351, EC 2.3.3.1). Catalysed by citrate synthase: Q5W_03350, Q5W_10805, Q5W_14885.
2. Citrate => Isocitrate. Citrate <=> cis-Aconitate + H2O (R01325, EC 4.2.1.3). Catalysed by aconitate hydratase: Q5W_14550; aconitate hydratase 2 / 2-methylisocitrate dehydratase: Q5W_14935. Then: Isocitrate <=> cis-Aconitate + H2O (R01900, EC 4.2.1.3). Catalysed by aconitate hydratase: Q5W_14550; aconitate hydratase 2 / 2-methylisocitrate dehydratase: Q5W_14935. Alternatively: Citrate <=> Isocitrate (R01324, EC 4.2.1.3). Catalysed by aconitate hydratase: Q5W_14550; aconitate hydratase 2 / 2-methylisocitrate dehydratase: Q5W_14935.
3. Isocitrate => 2-Oxoglutarate. Isocitrate + NADP+ <=> Oxalosuccinate + NADPH + H+ (R01899, EC 1.1.1.42). Catalysed by isocitrate dehydrogenase: Q5W_11175, Q5W_11185. Then: Oxalosuccinate <=> 2-Oxoglutarate + CO2 (R00268, EC 1.1.1.42). Catalysed by isocitrate dehydrogenase: Q5W_11175, Q5W_11185. Alternatively: Isocitrate + NADP+ <=> 2-Oxoglutarate + CO2 + NADPH + H+ (R00267, EC 1.1.1.42). Catalysed by isocitrate dehydrogenase: Q5W_11175, Q5W_11185.

Ornithine biosynthesis, glutamate => ornithine (module M00028, complete in this genome)
1. L-Glutamate => N-Acetyl-L-glutamate. Acetyl-CoA + L-Glutamate <=> CoA + N-Acetyl-L-glutamate (R00259, EC 2.3.1.1). Catalysed by glutamate N-acetyltransferase / amino-acid N-acetyltransferase: Q5W_02410; amino-acid N-acetyltransferase: Q5W_12680; N-acetylglutamate synthase: Q5W_08700.
2. N-Acetyl-L-glutamate => N-Acetyl-L-glutamate 5-phosphate. ATP + N-Acetyl-L-glutamate <=> ADP + N-Acetyl-L-glutamate 5-phosphate (R02649, EC 2.7.2.8). Catalysed by acetylglutamate kinase: Q5W_17115.
3. N-Acetyl-L-glutamate 5-phosphate => N-Acetyl-L-glutamate 5-semialdehyde. N-Acetyl-L-glutamate 5-semialdehyde + Orthophosphate + NADP+ <=> N-Acetyl-L-glutamate 5-phosphate + NADPH + H+ (R03443, EC 1.2.1.38). Catalysed by N-acetyl-gamma-glutamyl-phosphate reductase: Q5W_19280.
4. N-Acetyl-L-glutamate 5-semialdehyde => N-Acetylornithine. N-Acetylornithine + 2-Oxoglutarate <=> N-Acetyl-L-glutamate 5-semialdehyde + L-Glutamate (R02283, EC 2.6.1.11). Catalysed by acetylornithine/N-succinyldiaminopimelate aminotransferase: Q5W_14480.
5. N-Acetylornithine => L-Ornithine. N-Acetylornithine + L-Glutamate <=> L-Ornithine + N-Acetyl-L-glutamate (R02282, EC 2.3.1.35). Catalysed by glutamate N-acetyltransferase / amino-acid N-acetyltransferase: Q5W_02410.

Leucine biosynthesis, 2-oxoisovalerate => 2-oxoisocaproate (module M00432, complete in this genome)
1. 3-Methyl-2-oxobutanoic acid + Acetyl-CoA => alpha-Isopropylmalate. alpha-Isopropylmalate + CoA <=> Acetyl-CoA + 3-Methyl-2-oxobutanoic acid + H2O (R01213, EC 2.3.3.13). Catalysed by 2-isopropylmalate synthase: Q5W_12840, Q5W_12845.
2. alpha-Isopropylmalate => (2R,3S)-3-Isopropylmalate. alpha-Isopropylmalate <=> 2-Isopropylmaleate + H2O (R03968, EC 4.2.1.33). Catalysed by 3-isopropylmalate/(R)-2-methylmalate dehydratase large subunit: Q5W_14880; 3-isopropylmalate/(R)-2-methylmalate dehydratase small subunit: Q5W_14870. Then: (2R,3S)-3-Isopropylmalate <=> 2-Isopropylmaleate + H2O (R04001, EC 4.2.1.33). Catalysed by 3-isopropylmalate/(R)-2-methylmalate dehydratase large subunit: Q5W_14880; 3-isopropylmalate/(R)-2-methylmalate dehydratase small subunit: Q5W_14870.
3. (2R,3S)-3-Isopropylmalate => 4-Methyl-2-oxopentanoate. (2R,3S)-3-Isopropylmalate + NAD+ <=> (2S)-2-Isopropyl-3-oxosuccinate + NADH + H+ (R04426, EC 1.1.1.85). Catalysed by 3-isopropylmalate dehydrogenase: Q5W_14865. Then: 4-Methyl-2-oxopentanoate + CO2 <=> (2S)-2-Isopropyl-3-oxosuccinate (R01652). Non-enzymatic.

Isoleucine biosynthesis, pyruvate => 2-oxobutanoate (module M00535, partly present)
1. Pyruvate => (R)-2-Methylmalate. Reaction R07399. No gene is listed for this step.
2. (R)-2-Methylmalate => 2-Methylmaleate. (R)-2-Methylmalate <=> 2-Methylmaleate + H2O (R03896, EC 4.2.1.35). Catalysed by 3-isopropylmalate/(R)-2-methylmalate dehydratase large subunit: Q5W_14880; 3-isopropylmalate/(R)-2-methylmalate dehydratase small subunit: Q5W_14870.
3. 2-Methylmaleate => D-erythro-3-Methylmalate. 2-Methylmaleate + H2O <=> D-erythro-3-Methylmalate (R03898, EC 4.2.1.35). Catalysed by 3-isopropylmalate/(R)-2-methylmalate dehydratase large subunit: Q5W_14880; 3-isopropylmalate/(R)-2-methylmalate dehydratase small subunit: Q5W_14870.
4. D-erythro-3-Methylmalate => 2-Oxobutanoate. 2-Oxobutanoate + CO2 + NADH + H+ <=> D-erythro-3-Methylmalate + NAD+ (R00994, EC 1.1.1.85). Catalysed by 3-isopropylmalate dehydrogenase: Q5W_14865.

Further reactions
L-Aspartate => 4-Phospho-L-aspartate. ATP + L-Aspartate <=> ADP + 4-Phospho-L-aspartate (R00480, EC 2.7.2.4). Catalysed by aspartate kinase: Q5W_07390.
4-Phospho-L-aspartate => L-Aspartate 4-semialdehyde. L-Aspartate 4-semialdehyde + Orthophosphate + NADP+ <=> 4-Phospho-L-aspartate + NADPH + H+ (R02291, EC 1.2.1.11). Catalysed by aspartate-semialdehyde dehydrogenase: Q5W_14860.
2-Oxoglutarate <=> L-Glutamate. L-Alanine + 2-Oxoglutarate <=> Pyruvate + L-Glutamate (R00258, EC 2.6.1.2). Catalysed by alanine-synthesizing transaminase: Q5W_08665.
2-Oxoglutarate => Succinyl-CoA. 2-Oxoglutarate + CoA + NAD+ <=> Succinyl-CoA + CO2 + NADH + H+ (R08549, EC 1.2.1.105). Catalysed by 2-oxoglutarate dehydrogenase E1 component: Q5W_11830; dihydrolipoyl dehydrogenase: Q5W_11820, Q5W_11905; 2-oxoglutarate dehydrogenase E2 component (dihydrolipoamide succinyltransferase): Q5W_11825.
2-Oxoadipate => Glutaryl-CoA. 2-Oxoadipate + CoA + NAD+ <=> Glutaryl-CoA + CO2 + NADH + H+ (R01933, EC 1.2.1.-). Catalysed by dihydrolipoyl dehydrogenase: Q5W_11820, Q5W_11905; 2-oxoglutarate dehydrogenase E2 component (dihydrolipoamide succinyltransferase): Q5W_11825.
2-Oxoadipate <=> L-2-Aminoadipate. L-2-Aminoadipate + 2-Oxoglutarate <=> 2-Oxoadipate + L-Glutamate (R01939, EC 2.6.1.39). Catalysed by 2-aminoadipate transaminase: Q5W_13400, Q5W_20430.
Pyruvate => Acetyl-CoA. Pyruvate + CoA + NAD+ <=> Acetyl-CoA + CO2 + NADH + H+ (R00209, EC 1.2.1.104). Catalysed by pyruvate dehydrogenase E1 component: Q5W_00275, Q5W_11915; dihydrolipoyl dehydrogenase: Q5W_11820, Q5W_11905; pyruvate dehydrogenase E2 component (dihydrolipoyllysine-residue acetyltransferase): Q5W_11910.
3-Methyl-2-oxobutanoic acid => 2-Methylpropanoyl-CoA. 3-Methyl-2-oxobutanoic acid + CoA + NAD+ <=> 2-Methylpropanoyl-CoA + CO2 + NADH + H+ (R01210, EC 1.2.1.25). Catalysed by dihydrolipoyl dehydrogenase: Q5W_11820, Q5W_11905.
2-Oxobutanoate <=> (S)-2-Aminobutanoate. (S)-2-Aminobutanoate + 2-Oxoglutarate <=> 2-Oxobutanoate + L-Glutamate (R10991, EC 2.6.1.42). Catalysed by branched-chain amino acid aminotransferase: Q5W_21390.
(S)-3-Methyl-2-oxopentanoic acid => (S)-2-Methylbutanoyl-CoA. (S)-3-Methyl-2-oxopentanoic acid + CoA + NAD+ <=> (S)-2-Methylbutanoyl-CoA + CO2 + NADH + H+ (R03171, EC 1.2.1.25). Catalysed by dihydrolipoyl dehydrogenase: Q5W_11820, Q5W_11905.
alpha-Isopropylmalate => (2R,3S)-3-Isopropylmalate. (2R,3S)-3-Isopropylmalate <=> alpha-Isopropylmalate (R10170, EC 4.2.1.33). Catalysed by 3-isopropylmalate/(R)-2-methylmalate dehydratase large subunit: Q5W_14880; 3-isopropylmalate/(R)-2-methylmalate dehydratase small subunit: Q5W_14870.
(2R,3S)-3-Isopropylmalate => 4-Methyl-2-oxopentanoate. (2R,3S)-3-Isopropylmalate + NAD+ <=> 4-Methyl-2-oxopentanoate + CO2 + NADH + H+ (R10052, EC 1.1.1.85). Catalysed by 3-isopropylmalate dehydrogenase: Q5W_14865.
4-Methyl-2-oxopentanoate <=> L-Leucine. L-Leucine + 2-Oxoglutarate <=> 4-Methyl-2-oxopentanoate + L-Glutamate (R01090, EC 2.6.1.42). Catalysed by branched-chain amino acid aminotransferase: Q5W_21390.
4-Methyl-2-oxopentanoate => 3-Methylbutanoyl-CoA. 4-Methyl-2-oxopentanoate + CoA + NAD+ <=> 3-Methylbutanoyl-CoA + CO2 + NADH + H+ (R01651, EC 1.2.1.25). Catalysed by dihydrolipoyl dehydrogenase: Q5W_11820, Q5W_11905.
L-Alanine <=> Pyruvate. L-Alanine + Glyoxylate <=> Pyruvate + Glycine (R00369, EC 2.6.1.44, 2.6.1.-). Catalysed by alanine-glyoxylate transaminase / serine-glyoxylate transaminase / serine-pyruvate transaminase: Q5W_07110; 2-aminoadipate transaminase: Q5W_13400, Q5W_20430.
2-(2'-Methylthio)ethylmalic acid <=> 3-(2'-Methylthio)ethylmalic acid (R08620, EC 4.2.1.170). Catalysed by 3-isopropylmalate/(R)-2-methylmalate dehydratase large subunit: Q5W_14880.
Links 2-Oxo-5-methylthiopentanoic acid and Homomethionine. 2-Oxo-5-methylthiopentanoic acid + L-Amino acid <=> Homomethionine + 2-Oxo acid (R08622, EC 2.6.1.-). Catalysed by branched-chain amino acid aminotransferase: Q5W_21390.
2-(3'-Methylthio)propylmalic acid <=> 3-(3'-Methylthio)propylmalic acid (R08624, EC 4.2.1.170). Catalysed by 3-isopropylmalate/(R)-2-methylmalate dehydratase large subunit: Q5W_14880.
Links 2-Oxo-6-methylthiohexanoic acid and Dihomomethionine. 2-Oxo-6-methylthiohexanoic acid + L-Amino acid <=> Dihomomethionine + 2-Oxo acid (R08626, EC 2.6.1.-). Catalysed by branched-chain amino acid aminotransferase: Q5W_21390.
2-(4'-Methylthio)butylmalic acid <=> 3-(4'-Methylthio)butylmalic acid (R08628, EC 4.2.1.170). Catalysed by 3-isopropylmalate/(R)-2-methylmalate dehydratase large subunit: Q5W_14880.
2-(5'-Methylthio)pentylmalic acid <=> 3-(5'-Methylthio)pentylmalic acid (R08634, EC 4.2.1.170). Catalysed by 3-isopropylmalate/(R)-2-methylmalate dehydratase large subunit: Q5W_14880.
2-(6'-Methylthio)hexylmalic acid <=> 3-(6'-Methylthio)hexylmalic acid (R08641, EC 4.2.1.170). Catalysed by 3-isopropylmalate/(R)-2-methylmalate dehydratase large subunit: Q5W_14880.
2-(7'-Methylthio)heptylmalic acid <=> 3-(7'-Methylthio)heptylmalic acid (R08645, EC 4.2.1.170). Catalysed by 3-isopropylmalate/(R)-2-methylmalate dehydratase large subunit: Q5W_14880.

Modules complete in this genome
Valine/isoleucine biosynthesis, pyruvate => valine / 2-oxobutanoate => isoleucine (M00019)
Ornithine biosynthesis, glutamate => ornithine (M00028)
Citrate cycle, first carbon oxidation, oxaloacetate => 2-oxoglutarate (M00010)
Citrate cycle, second carbon oxidation, 2-oxoglutarate => oxaloacetate (M00011)
Leucine biosynthesis, 2-oxoisovalerate => 2-oxoisocaproate (M00432)
Pyruvate oxidation, pyruvate => acetyl-CoA (M00307)
